SRR9274708.asm1 (Gibbons-Lab/2021_microbiome_course_data): Transport, extracellular
Organism: an organism or community that the file does not name
42 reactions and 28 genes.
The model file names no subsystems; reactions are grouped by the subsystem or pathway that their identifiers have in BiGG, VMH, KEGG or MetaCyc, so a group may be only a fragment of its pathway.

reaction | equation | compartment | EC | gene rule | PMID
ABTt: L arabinitol transport via passive diffusion | L Arabinitol [extracellular space] <-> L Arabinitol [cytosol] | several | - | - | -
ABUTt2r: 4 aminobutyrate reversible transport in via proton symport | 4-Aminobutanoate [extracellular space] + H+ [extracellular space] -> 4-Aminobutanoate [cytosol] + H+ [cytosol] | several | - | k141_17_163 | -
ACALDt: Acetaldehyde reversible transport | Acetaldehyde [extracellular space] <-> Acetaldehyde [cytosol] | several | - | none (spontaneous) | -
ACMANApts: N-acetyl-D-mannosamine transport via PTS | N-Acetyl-D-mannosamine [extracellular space] + Phosphoenolpyruvate [cytosol] -> N-Acetyl-D-mannosamine 6-phosphate [cytosol] + Pyruvate [cytosol] | several | - | k141_33_11 | -
ACNAMt2: N-acetylneuraminate proton symport | N-Acetylneuraminate [extracellular space] + H+ [extracellular space] -> N-Acetylneuraminate [cytosol] + H+ [cytosol] | several | - | k141_56_51 | -
AKGt2r: 2 oxoglutarate reversible transport via symport | 2-Oxoglutarate [extracellular space] + H+ [extracellular space] -> 2-Oxoglutarate [cytosol] + H+ [cytosol] | several | - | k141_5_58 or k141_9_45 | -
ALAt2r: L alanine reversible transport via proton symport | L-Alanine [extracellular space] + H+ [extracellular space] -> L-Alanine [cytosol] + H+ [cytosol] | several | - | k141_17_124 or k141_56_22 | -
ALAt4: Alanine-Sodium symporter | L-Alanine [extracellular space] + Sodium [extracellular space] -> L-Alanine [cytosol] + Sodium [cytosol] | several | - | k141_39_38 or k141_56_22 or k141_58_26 | -
ARGt2r: L arganine reversible transport via proton symport | L-Arginine [extracellular space] + H+ [extracellular space] -> L-Arginine [cytosol] + H+ [cytosol] | several | - | k141_17_163 or k141_58_26 | -
ARGt5r: ARGtiDF | L-Arginine [extracellular space] <-> L-Arginine [cytosol] | several | - | k141_39_38 or k141_58_26 | -
BZt: Benzoate transport (diffusion) | Benzoate [extracellular space] <-> Benzoate [cytosol] | several | - | none (spontaneous) | -
CAATPS | ATP [cytosol] + 2 Calcium [cytosol] + H2O [cytosol] -> ADP [cytosol] + 2 Calcium [extracellular space] + H+ [extracellular space] + Phosphate [cytosol] | several | - | k141_58_141 | -
CO2t: CO2 transporter via diffusion | CO2 [extracellular space] <-> CO2 [cytosol] | several | - | none (spontaneous) | -
DRIBabc: Deoxyribose transport via ABC system | ATP [cytosol] + Deoxyribose [extracellular space] + H2O [cytosol] -> ADP [cytosol] + Deoxyribose [cytosol] + H+ [cytosol] + Phosphate [cytosol] | several | - | k141_41_30 and k141_9_65 and k141_9_68 | -
ETHAt: Ethanolamine transport via diffusion  extracellular | Ethanolamine [extracellular space] <-> Ethanolamine [cytosol] | several | - | - | -
FE2t: Iron  II  transport | Fe2+ [extracellular space] -> Fe2+ [cytosol] | several | - | k141_17_26 | -
FORGLUt: Transport of N-Formimidoyl-L-Glutamate | N-Formimidoyl-L-glutamate [cytosol] <-> N-Formimidoyl-L-glutamate [extracellular space] | several | - | - | -
GLNt2r: L glutamine reversible transport via proton symport | L-Glutamine [extracellular space] + H+ [extracellular space] -> L-Glutamine [cytosol] + H+ [cytosol] | several | - | k141_17_124 | -
GLYALDt: Glyceraldehyde facilitated diffusion | D-Glyceraldehyde [extracellular space] <-> D-Glyceraldehyde [cytosol] | several | - | k141_33_12 | -
GLYCt: Glycerol transport via channel | Glycerol [cytosol] <-> Glycerol [extracellular space] | several | - | k141_33_12 | -
GLYt2r: Glycine reversible transport via proton symport | Glycine [extracellular space] + H+ [extracellular space] -> Glycine [cytosol] + H+ [cytosol] | several | - | k141_17_124 or k141_56_18 or k141_56_22 | -
GUAt2r: Guanine reversible transport via proton symport | Guanine [extracellular space] + H+ [extracellular space] -> Guanine [cytosol] + H+ [cytosol] | several | - | k141_44_7 | -
H2Ot: H2O transport via diffusion | H2O [extracellular space] <-> H2O [cytosol] | several | - | k141_17_100 or k141_33_12 (can also be spontaneous) | -
HXANt2r: Hypoxanthine reversible transport via proton symport | H+ [extracellular space] + Hypoxanthine [extracellular space] -> H+ [cytosol] + Hypoxanthine [cytosol] | several | - | k141_44_7 | -
Kt2r: Potassium reversible transport  via proton symport | H+ [extracellular space] + Potassium [extracellular space] -> H+ [cytosol] + Potassium [cytosol] | several | - | k141_58_132 or k141_58_133 or (k141_58_132 and k141_58_133) | -
LYSt2r: L lysine reversible transport via proton symport | H+ [extracellular space] + L-Lysine [extracellular space] -> H+ [cytosol] + L-Lysine [cytosol] | several | - | k141_17_163 | -
LYSt5r: LYStiDF | L-Lysine [extracellular space] <-> L-Lysine [cytosol] | several | - | k141_17_124 or k141_17_163 or k141_39_38 or k141_58_26 | -
MALTTTRabc: Maltotetraose transport via ABC system | ATP [cytosol] + H2O [cytosol] + Maltotetraose [extracellular space] -> ADP [cytosol] + H+ [cytosol] + Maltotetraose [cytosol] + Phosphate [cytosol] | several | 3.6.3 | k141_12_9 | -
MALTt2: Maltose transport in via proton symport | H+ [extracellular space] + Maltose [extracellular space] -> H+ [cytosol] + Maltose [cytosol] | several | - | k141_56_51 | -
MANt2: D mannose transport in via proton symport | H+ [extracellular space] + D-Mannose [extracellular space] -> H+ [cytosol] + D-Mannose [cytosol] | several | - | k141_12_17 or k141_56_51 | -
NAt3_1: Sodium proton antiporter  HNA is 11 | H+ [extracellular space] + Sodium [cytosol] -> H+ [cytosol] + Sodium [extracellular space] | several | - | k141_11_11 or k141_64_22 | -
NH4t: Ammonia reversible transport | Ammonium [extracellular space] <-> Ammonium [cytosol] | several | - | k141_38_11 | -
PIt2r: Phosphate reversible transport via symport | H+ [extracellular space] + Phosphate [extracellular space] -> H+ [cytosol] + Phosphate [cytosol] | several | - | k141_48_27 | -
PROt2r: L proline reversible transport via proton symport | H+ [extracellular space] + L-Proline [extracellular space] -> H+ [cytosol] + L-Proline [cytosol] | several | - | k141_56_18 or k141_59_48 or k141_9_45 | -
PROt4: Na+/Proline-L symporter | Sodium [extracellular space] + L-Proline [extracellular space] -> Sodium [cytosol] + L-Proline [cytosol] | several | - | k141_59_48 | -
SPMDt3i: Spermidine transport in via proton antiport | H+ [extracellular space] + Spermidine [cytosol] -> H+ [cytosol] + Spermidine [extracellular space] | several | - | - | -
SUCRt2: Sucrose transport in via proton symport | H+ [extracellular space] + Sucrose [extracellular space] -> H+ [cytosol] + Sucrose [cytosol] | several | - | k141_56_51 | -
URAt: Uracil transport via facilated diffusion | Uracil [extracellular space] <-> Uracil [cytosol] | several | - | k141_48_21 | -
UREAt: Urea transport via facilitate diffusion | Urea [extracellular space] <-> Urea [cytosol] | several | - | k141_33_12 | -
ORNt: Ornithine transport via diffusion | Ornithine [extracellular space] <-> Ornithine [cytosol] | several | - | k141_39_38 or k141_58_26 | -
PTRCORNt7: Putrescine/ornithine antiporter | Ornithine [cytosol] + Putrescine [extracellular space] <-> Ornithine [extracellular space] + Putrescine [cytosol] | several | - | k141_39_38 | -
ORNt2r: Orntithine reversible transport in via proton symport | H+ [extracellular space] + Ornithine [extracellular space] -> H+ [cytosol] + Ornithine [cytosol] | several | - | k141_17_163 | -

Genes: k141_17_163, k141_33_11, k141_56_51, k141_5_58, k141_9_45, k141_17_124, k141_56_22, k141_39_38, k141_58_26, k141_58_141, k141_41_30, k141_9_65, k141_9_68, k141_17_26, k141_33_12, k141_56_18, k141_44_7, k141_17_100, k141_58_132, k141_58_133, k141_12_9, k141_12_17, k141_11_11, k141_64_22, k141_38_11, k141_48_27, k141_59_48, k141_48_21